One subsystem of 1163740.3 (emmamglass/PATHGENN), a genome-scale metabolic model of Helicobacter pylori Shi112: 5 reactions and 5 genes.
The model file names no subsystems; reactions are grouped by the subsystem or pathway that their identifiers have in BiGG, VMH, KEGG or MetaCyc, so a group may be only a fragment of its pathway.
Identifiers like hhp:HPSH112_00900 are KEGG genes, often of other species, which seem to stand in for this genome's matching genes.

1. 5,10-methylenetetrahydromethanopterin:glycine hydroxymethyltransferase, EC 2.1.2.-, 2.1.2.1
   H4MPT + L-Serine <=> 5,10-Methylenetetrahydromethanopterin + H2O + Glycine  (cytosol)
   Genes: hhp:HPSH112_00900

2. Formate dehydrogenase (NADP+), EC 1.17.1.10, 1.2.1.43
   NADP + Formate => NADPH + CO2  (cytosol)
   Genes: geb:GM18_3695

3. Fructose-Bisphosphate Aldolase, Putative, EC 4.1.2.13
   Glycerone-phosphate + Glyceraldehyde3-phosphate <=> D-fructose-1,6-bisphosphate  (cytosol)
   Genes: hhp:HPSH112_00860

4. Fructose-1,6-Bisphosphatase, Putative / D-Fructose-1,6-Bisphosphate 1-Phosphohydrolase, Putative / Fbpase, Putative, EC 3.1.3.11
   H2O + D-fructose-1,6-bisphosphate <=> Phosphate + D-fructose-6-phosphate  (cytosol)
   Genes: hhp:HPSH112_07860

5. Hydrogen:Coenzyme F420 Oxidoreductase, EC 1.12.98.1
   Coenzyme F420 + H+ + H2 <=> Reduced coenzyme F420  (cytosol)
   Genes: mvo:Mvol_0588

Subsystem: Methane metabolism